One subsystem of P1_B6 (Mvgnu/glyclact), a genome-scale metabolic model of an organism or community that the file does not name: 3 reactions.
The model file names no subsystems; reactions are grouped by the subsystem or pathway that their identifiers have in BiGG, VMH, KEGG or MetaCyc, so a group may be only a fragment of its pathway.

1. ADPglucose diphosphatase, EC 3.6.1.13, 3.6.1.21, 3.6.1.9
   ADPglucose + H2O => AMP + D-Glucose 1-phosphate + 2 H+  (cytosol)

2. Adenylate kinase
   CMP + CTP <=> 2 CDP  (cytosol)

3. Nucleoside-diphosphate kinase (ATP dIDP), EC 2.7.4.6
   ATP + DIDP; 2'-deoxyinosine-5'-diphosphate(3-) <=> ADP + DITP(4-)  (cytosol)

Subsystem: Nucleotides